ecModel_batch (SysBioChalmers/EnzymeConstrained_humanModels): Fatty acid oxidation (part 1 of 4)
Organism: Homo sapiens
636 reactions and 70 genes.
The model file names no subsystems; reactions are grouped by the subsystem or pathway that their identifiers have in BiGG, VMH, KEGG or MetaCyc, so a group may be only a fragment of its pathway.

1. Transport of Hexanoyl Coenzyme A (N-C6:0CoA) from Mitochondria into Cytosol
   hexanoyl-CoA [mitochondria] → hexanoyl-CoA [cytosol]
   Genes: DBI

2. Production of Hexanoylcarnitine (arm)
   hexanoyl-CoA + L-carnitine → pmet_C60CPT1  (cytosol)
   Genes: CPT1A or CPT1C or CPT1B

3. Transport of Isovaleryl Coenzyme A from Mitochondria into Cytosol
   isovaleryl-CoA [mitochondria] → isovaleryl-CoA [cytosol]
   Genes: DBI

4. Production of Isovalerylcarnitine (arm)
   L-carnitine + isovaleryl-CoA → pmet_C50CPT1  (cytosol)
   Genes: CPT1A or CPT1C or CPT1B

5. Sink for Octadecenoyl Coenzyme A (reversible)
   → Octadecenoyl Coenzyme A  (cytosol)
   Genes: CPT1A or CPT1C or CPT1B

6. Sink for Octadecenoyl Coenzyme A
   Octadecenoyl Coenzyme A →  (cytosol)
   Genes: CPT1A or CPT1C or CPT1B

7. Transport of Octadecenoyl Coenzyme A into Mitochondrial Matrix (arm)
   L-carnitine + Octadecenoyl Coenzyme A → pmet_OCTDECCPT1  (cytosol)
   Genes: CPT1A or CPT1C or CPT1B

8. Aldehyde Dehydrogenase (Pristanal, NAD) (No1)
   H2O [cytosol] + NAD+ [cytosol] + 2(S)-pristanal [cytosol] + 7.93651e-05 prot_P51648 [extracellular] → 2 H+ [cytosol] + NADH [cytosol] + pristanic acid [cytosol]
   Genes: ALDH3A2

9. Fatty-Acid- Coenzyme A Ligase (No1)
   ATP [cytosol] + CoA [cytosol] + pristanic acid [cytosol] + 0.00957854 prot_O14975 [extracellular] → AMP [cytosol] + PPi [cytosol] + Pristanoyl Coenzyme A [cytosol]
   Genes: SLC27A2

10. Carnitine O-Palmitoyltransferase (arm)
   L-carnitine + (2E)-hexadecenoyl-CoA → pmet_C161CPT12  (cytosol)
   Genes: CPT1A or CPT1C or CPT1B

11. Transport of Octadecenoyl Coenzyme A into Mitochondrial Matrix (arm)
   L-carnitine + oleoyl-CoA → pmet_C181CPT1  (cytosol)
   Genes: CPT1A or CPT1C or CPT1B

12. Carnitine O-Palmitoyltransferase (arm)
   dihomo-gamma-linolenoyl-CoA + L-carnitine → pmet_DLNLCGCPT1  (cytosol)
   Genes: CPT1A or CPT1C or CPT1B

13. Fatty-Acid- Coenzyme A Ligase (Butanoate), Mitochondrial (No1)
   ATP [mitochondria] + CoA [mitochondria] + butyrate [mitochondria] + 4.59137e-06 prot_Q08AH1 [extracellular] → AMP [mitochondria] + butyryl-CoA [mitochondria] + PPi [mitochondria]
   Genes: ACSM1

14. Fatty Acid Beta Oxidation (C4->C2), Mitochondrial (arm)
   butyryl-CoA + CoA + FAD + H2O + NAD+ → pmet_FAOXC4C2m  (mitochondria)
   Genes: ACADS or ECHS1 or HADH or ACAA2

15. Beta Oxidation of Long Chain Fatty Acid (Odd Chain) (arm)
   6 CoA + 6 FAD + 6 H2O + 6 NAD+ + pentadecanoyl-CoA → pmet_FAOXC150m  (mitochondria)
   Genes: ACADM or ACADS

16. Beta Oxidation of Long Chain Fatty Acid (arm)
   7 CoA + 7 FAD + 7 H2O + 7 NAD+ + palmitoyl-CoA → pmet_FAOXC160  (mitochondria)
   Genes: ACADM or ACADS

17. Beta Oxidation of Long Chain Fatty Acid (arm)
   4 CoA + 4 FAD + 4 H2O + 4 NAD+ + palmitoyl-CoA → pmet_FAOXC16080m  (mitochondria)
   Genes: ACADM or ACADS

18. Beta Oxidation of Long Chain Fatty Acid (arm)
   4 CoA + 4 H2O + 4 NAD+ + 4 O2 + palmitoyl-CoA → pmet_FAOXC16080x  (peroxisome)
   Genes: ACAA1 or EHHADH or HSD17B4 or ACOX1

19. Beta Oxidation Fatty Acid (arm)
   4 CoA + 3 FAD + 4 H2O + 4 NAD+ + palmitoleoyl-CoA → pmet_FAOXC16180m  (mitochondria)
   Genes: ACADM or ACADS

20. Beta Oxidation of Long Chain Fatty Acid (Odd Chain) (No1)
   7 CoA [mitochondria] + 7 FAD [mitochondria] + 7 H2O [mitochondria] + heptadecanoyl-CoA [mitochondria] + 7 NAD+ [mitochondria] + 1.44676e-05 prot_P11310 [extracellular] → 7 acetyl-CoA [mitochondria] + 7 FADH2 [mitochondria] + 7 H+ [mitochondria] + 7 NADH [mitochondria] + propanoyl-CoA [mitochondria]
   Genes: ACADM

21. Acetyl Coenzyme A C-Acyltransferase (reversible) (arm)
   acetyl-CoA + Cis-6-Dodecenoyl Coenzyme A → pmet_RE3006M_REV  (mitochondria)
   Genes: HADHA or HADHB or ACAA2

22. Beta Oxidation of Long Chain Fatty Acid (arm)
   CoA + FAD + H2O + NAD+ + stearoyl-CoA → pmet_FAOXC180  (mitochondria)
   Genes: ACADM or ACADS

23. Beta Oxidation of Long Chain Fatty Acid (arm)
   CoA + H2O + NAD+ + O2 + stearoyl-CoA → pmet_FAOXC180x  (peroxisome)
   Genes: ACAA1 or EHHADH or HSD17B4 or ACOX1

24. Beta Oxidation of Fatty Acid (arm)
   5 CoA + 3 FAD + 5 H2O + linoleoyl-CoA + 5 NAD+ → pmet_FAOXC182806m  (mitochondria)
   Genes: ACADM or ACADS

25. Beta Oxidation of Fatty Acid (arm)
   5 CoA + gamma-linolenoyl-CoA + 5 H2O + 5 NAD+ + 2 O2 → pmet_FAOXC183806m  (mitochondria)
   Genes: ACADM or ACADS

26. Beta Oxidation of Long Chain Fatty Acid (arm)
   5 CoA + gamma-linolenoyl-CoA + 5 H2O + 5 NAD+ + 2 O2 → pmet_FAOXC183806x  (peroxisome)
   Genes: ACAA1 or EHHADH or HSD17B4 or ACOX1

27. Beta Oxidation of Long Chain Fatty Acid (arm)
   5 CoA + 5 H2O + 5 NAD+ + O2 + (6Z,9Z,12Z,15Z)-octadecatetraenoyl-CoA → pmet_FAOXC18480x  (peroxisome)
   Genes: ACAA1 or EHHADH or HSD17B4 or ACOX1

28. Beta Oxidation of Long Chain Fatty Acid (arm)
   CoA + eicosanoyl-CoA + FAD + H2O + NAD+ → pmet_FAOXC200180m  (mitochondria)
   Genes: ACADM or ACADS

29. Beta Oxidation of Long Chain Fatty Acid (arm)
   CoA + eicosanoyl-CoA + H2O + NAD+ + O2 → pmet_FAOXC200180x  (peroxisome)
   Genes: ACAA1 or EHHADH or HSD17B4 or ACOX1

30. Beta Oxidation of Fatty Acid (arm)
   CoA + dihomo-gamma-linolenoyl-CoA + FAD + H2O + NAD+ → pmet_FAOXC2031836m  (mitochondria)
   Genes: ACADM or ACADS

31. Beta Oxidation of Long Chain Fatty Acid (arm)
   arachidonyl-CoA + 9 CoA + 5 FAD + 9 H2O + 9 NAD+ → pmet_FAOXC204  (mitochondria)
   Genes: ACADM or ACADS

32. Beta Oxidation Fatty Acid (arm)
   (8Z,11Z,14Z,17Z)-eicosatetraenoyl-CoA + CoA + FAD + H2O + NAD+ → pmet_FAOXC204184m  (mitochondria)
   Genes: ACADM or ACADS

33. Beta Oxidation of Fatty Acid (arm)
   (5Z,8Z,11Z,14Z,17Z)-eicosapentaenoyl-CoA + CoA + H2O + NAD+ → pmet_FAOXC2051843m  (mitochondria)
   Genes: ACADM or ACADS

34. Beta Oxidation of Long Chain Fatty Acid (arm)
   CoA + H2O + NAD+ + (5Z,8Z,11Z,14Z,17Z)-eicosapentaenoyl-CoA → pmet_FAOXC2051843x  (peroxisome)
   Genes: ACAA1 or EHHADH or HSD17B4 or ACOX1

35. Beta Oxidation of Fatty Acid (arm)
   (4Z,7Z,10Z,13Z,16Z)-docosapentaenoyl-CoA + 2 CoA + 2 H2O + 2 NAD+ → pmet_FAOXC2251836m  (mitochondria)
   Genes: ACADM or ACADS

36. Beta Oxidation of Long Chain Fatty Acid (arm)
   (4Z,7Z,10Z,13Z,16Z)-docosapentaenoyl-CoA + 2 CoA + 2 H2O + 2 NAD+ → pmet_FAOXC2251836x  (peroxisome)
   Genes: ACAA1 or EHHADH or HSD17B4 or ACOX1

37. Beta Oxidation of Long Chain Fatty Acid (arm)
   (4Z,7Z,10Z,13Z,16Z)-docosapentaenoyl-CoA + CoA + H2O + NAD+ + O2 → pmet_FAOXC2252053m  (mitochondria)
   Genes: ACADM or ACADS

38. Beta Oxidation of Long Chain Fatty Acid (arm)
   (4Z,7Z,10Z,13Z,16Z)-docosapentaenoyl-CoA + CoA + H2O + NAD+ + O2 → pmet_FAOXC2252053x  (peroxisome)
   Genes: ACAA1 or EHHADH or HSD17B4 or ACOX1

39. Beta Oxidation of Long Chain Fatty Acid (arm)
   (4Z,7Z,10Z,13Z,16Z,19Z)-docosahexaenoyl-CoA + CoA + H2O + NAD+ → pmet_FAOXC226205m  (mitochondria)
   Genes: ACADM or ACADS

40. Beta Oxidation of Long Chain Fatty Acid (arm)
   (4Z,7Z,10Z,13Z,16Z,19Z)-docosahexaenoyl-CoA + CoA + H2O + NAD+ → pmet_FAOXC226205x  (peroxisome)
   Genes: ACAA1 or EHHADH or HSD17B4 or ACOX1

41. Beta Oxidation of Long Chain Fatty Acid (arm)
   2 CoA + 2 H2O + 2 NAD+ + 2 O2 + tetracosanoyl-CoA → pmet_FAOXC240200x  (peroxisome)
   Genes: ACAA1 or EHHADH or HSD17B4 or ACOX1

42. Beta Oxidation of Long Chain Fatty Acid (arm)
   (15Z)-tetracosenoyl-CoA + 3 CoA + 3 H2O + 3 NAD+ + 3 O2 → pmet_FAOXC241181x  (peroxisome)
   Genes: ACAA1 or EHHADH or HSD17B4 or ACOX1

43. Beta Oxidation of Long Chain Fatty Acid (arm)
   (9Z,12Z,15Z,18Z)-tetracosatetraenoyl-CoA + CoA + H2O + NAD+ + O2 → pmet_FAOXC2442246x  (peroxisome)
   Genes: ACAA1 or EHHADH or HSD17B4 or ACOX1

44. Beta Oxidation of Long Chain Fatty Acid (arm)
   (9Z,12Z,15Z,18Z,21Z)-tetracosapentaenoyl-CoA + CoA + H2O + NAD+ + O2 → pmet_FAOXC2452253x  (peroxisome)
   Genes: ACAA1 or EHHADH or HSD17B4 or ACOX1

45. Beta Oxidation of Long Chain Fatty Acid (arm)
   (6Z,9Z,12Z,15Z,18Z)-tetracosapentaenoyl-CoA + CoA + H2O + NAD+ + O2 → pmet_FAOXC2452256x  (peroxisome)
   Genes: ACAA1 or EHHADH or HSD17B4 or ACOX1

46. Beta Oxidation of Long Chain Fatty Acid (arm)
   (6Z,9Z,12Z,15Z,18Z,21Z)-tetracosahexaenoyl-CoA + CoA + H2O + NAD+ + O2 → pmet_FAOXC246226x  (peroxisome)
   Genes: ACAA1 or EHHADH or HSD17B4 or ACOX1

47. Beta Oxidation of Long Chain Fatty Acid (arm)
   CoA + H2O + hexacosanoyl-CoA + NAD+ + O2 → pmet_FAOXC260240x  (peroxisome)
   Genes: ACAA1 or EHHADH or HSD17B4 or ACOX1

48. Beta Oxidation of Med/Long Chain Fatty Acid (arm)
   3 CoA + 3 FAD + 3 H2O + 3 NAD+ + octanoyl-CoA → pmet_FAOXC80  (mitochondria)
   Genes: ACADM or ACADS

49. Lecithin-Cholesterol Acyltransferase (No1)
   cholesterol + PC-LD pool + 3.31016e-06 prot_P04180 → cholesterol-ester pool + 2-lysolecithin pool  (extracellular)
   Genes: LCAT

50. Lipase, Extracellular (No1)
   H2O + 1,2-diacylglycerol-LD-TAG pool + 3.10945e-08 prot_P11150 → H+ + 1-acylglycerol-3P-LD-TG1 pool + R Total  (extracellular)
   Genes: LIPC

51. Lipase, Extracellular (No1)
   H2O + 1-acylglycerol-3P-LD-TG1 pool + 3.10945e-08 prot_P11150 → glycerol + H+ + R Total 2 Position  (extracellular)
   Genes: LIPC

52. Carnitine Fatty-Acyl Transferase (arm)
   L-carnitine + R Total 2 Coenzyme A → pmet_RTOTAL2CRNCPT1  (cytosol)
   Genes: CPT1A or CPT1C or CPT1B

53. Carnitine Fatty-Acyl Transferase (arm)
   L-carnitine + R Total 3 Coenzyme A → pmet_RTOTAL3CRNCPT1  (cytosol)
   Genes: CPT1A or CPT1C or CPT1B

54. Carnitine Fatty-Acyl Transferase (arm)
   L-carnitine + R Total Coenzyme A → pmet_RTOTALCRNCPT1  (cytosol)
   Genes: CPT1A or CPT1C or CPT1B

55. Trans-Hexadec-2-Enoyl Coenzyme A Reductase (arm)
   NADP+ + palmitoyl-CoA → pmet_r0309  (mitochondria)
   Genes: PECR or MECR

56. Palmitoyl Coenzyme A:Oxygen 2-Oxidoreductase (arm)
   palmitoyl-CoA + ubiquinone → pmet_r0310  (mitochondria)
   Genes: ACADVL or ACOX3 or ACADL or ACADM or ACOX1

57. Trans-Oct-2-Enoyl Coenzyme A Reductase (arm)
   NADP+ + octanoyl-CoA → pmet_r0633  (mitochondria)
   Genes: PECR or MECR

58. Trans-Dodec-2-Enoyl Coenzyme A Reductase (arm)
   lauroyl-CoA + NADP+ → pmet_r0638  (mitochondria)
   Genes: PECR or MECR

59. Trans-Dec-2-Enoyl Coenzyme A Reductase (arm)
   decanoyl-CoA + NADP+ → pmet_r0735  (mitochondria)
   Genes: PECR or MECR

60. Long-Chain-Fatty-Acid---Coa Ligase (arm)
   ATP + CoA + palmitolate → pmet_r1251  (endoplasmic reticulum)
   Genes: ACSL4 or ACSL3 or ACSBG2 or SLC27A2 or ACSL1 or ACSL6 or ACSL5

61. Long-Chain-Fatty-Acid---Coa Ligase (arm)
   ATP + CoA + palmitolate → pmet_r1252  (cytosol)
   Genes: ACSL4 or ACSL3 or ACSBG2 or SLC27A2 or ACSL1 or ACSL6 or ACSL5

62. Long-Chain-Fatty-Acid---Coa Ligase (arm)
   ATP + CoA + 8 H+ + stearidonic acid → pmet_r1253  (endoplasmic reticulum)
   Genes: ACSL4 or ACSL3 or ACSBG2 or SLC27A2 or ACSL1 or ACSL6 or ACSL5

63. Long-Chain-Fatty-Acid---Coa Ligase (arm)
   ATP + CoA + 8 H+ + stearidonic acid → pmet_r1254  (cytosol)
   Genes: ACSL4 or ACSL3 or ACSBG2 or SLC27A2 or ACSL1 or ACSL6 or ACSL5

64. Long-Chain-Fatty-Acid---Coa Ligase (arm)
   ATP + CoA + linolenate → pmet_r1259  (endoplasmic reticulum)
   Genes: ACSL4 or ACSL3 or ACSBG2 or SLC27A2 or ACSL1 or ACSL6 or ACSL5

65. Acyl-CoA Oxidase (arm)
   lauroyl-CoA + ubiquinone → pmet_r1447  (mitochondria)
   Genes: ACOX3 or ACOX1

66. Acyl-CoA Oxidase (arm)
   octanoyl-CoA + ubiquinone → pmet_r1448  (mitochondria)
   Genes: ACOX3 or ACOX1

67. Acyl-CoA Oxidase (arm)
   hexanoyl-CoA + ubiquinone → pmet_r1450  (mitochondria)
   Genes: ACOX3 or ACOX1

68. Acyl-CoA Oxidase (arm)
   decanoyl-CoA + ubiquinone → pmet_r1451  (mitochondria)
   Genes: ACOX3 or ACOX1

69. Long-Chain-Acyl Coenzyme A Dehydrogenase (arm)
   3-oxooleoyl-CoA + CoA → pmet_r1481  (mitochondria)
   Genes: ACAA1 or HADHB or ACAA2

70. RE1516X (arm)
   FAD + linoleoyl-CoA → pmet_RE1516X  (peroxisome)
   Genes: ACOX3 or ACOX1

71. RE1517X (arm)
   cis,cis-palmito-7,10-dienoyl-CoA + FAD → pmet_RE1517X  (peroxisome)
   Genes: ACOX3 or ACOX1

72. RE1518X (arm)
   cis,cis-myristo-5,8-dienoyl-CoA + FAD → pmet_RE1518X  (peroxisome)
   Genes: ACOX3 or ACOX1

73. RE1519X (arm)
   4-cis-decenoyl-CoA + FAD → pmet_RE1519X  (peroxisome)
   Genes: ACOX3 or ACOX1

74. Dodecenoyl Coenzyme A Isomerase (arm)
   cis,cis-3,6-dodecadienoyl-CoA → pmet_RE1573M  (mitochondria)
   Genes: EHHADH or ECI1 or ECI2

75. Dodecenoyl Coenzyme A Isomerase (arm)
   cis,cis-3,6-dodecadienoyl-CoA → pmet_RE1573X  (peroxisome)
   Genes: EHHADH or ECI2

76. 3-Hydroxyacyl Coenzyme A Dehydrogenase (arm)
   NAD+ + 3(S)-3-Hydroxydodecen-(5Z)-Oyl Coenzyme A → pmet_RE2910M  (mitochondria)
   Genes: HSD17B10 or HADHA or EHHADH or HSD17B4 or HADHB or HADH

77. Long-Chain-Fatty-Acid- Coenzyme A Ligase (arm)
   ATP + CoA + palmitolate → pmet_RE2912M  (mitochondria)
   Genes: ACSL4 or ACSL3 or ACSL1 or ACSL6 or ACSL5

78. RE2913X (arm)
   FAD + palmitoleoyl-CoA → pmet_RE2913X  (peroxisome)
   Genes: ACOX3 or ACOX1

79. RE2914X (arm)
   (7Z)-tetradecenoyl-CoA + FAD → pmet_RE2914X  (peroxisome)
   Genes: ACOX3 or ACOX1

80. RE2915M (arm)
   FADH2 + Trans,Cis-Dodeca-2,5-Dienoyl Coenzyme A → pmet_RE2915M  (mitochondria)
   Genes: ACADL or ACADM or ACOX1 or ACADSB

81. Enoyl Coenzyme A Hydratase (arm)
   H2O + Trans,Cis-Dodeca-2,5-Dienoyl Coenzyme A → pmet_RE2921M  (mitochondria)
   Genes: HADHA or EHHADH or ECHS1 or HADHB

82. Acyl Coenzyme A Oxidase (No1)
   arachidonyl-CoA [mitochondria] + O2 [mitochondria] + 12.8601 prot_Q15067 [extracellular] → 2-trans-cis,cis,cis,cis-4,8,11,14-eicosapentaenoyl-CoA [mitochondria] + H2O2 [mitochondria]
   Genes: ACOX1

83. Acyl Coenzyme A Oxidase (No1)
   cis,cis-myristo-5,8-dienoyl-CoA [mitochondria] + O2 [mitochondria] + 12.8601 prot_Q15067 [extracellular] → H2O2 [mitochondria] + trans-2-cis,cis-5,8-tetradecatrienoyl-CoA [mitochondria]
   Genes: ACOX1

84. Dodecenoyl Coenzyme A Isomerase (arm)
   trans-2-cis,cis-5,8-tetradecatrienoyl-CoA → pmet_RE2999M  (mitochondria)
   Genes: EHHADH or ECI1 or ECI2

85. Dodecenoyl Coenzyme A Isomerase (arm)
   trans-2-cis,cis,cis-8,11,14-eicosatetraenoyl-CoA → pmet_RE3002X  (peroxisome)
   Genes: EHHADH or ECI2

86. Dodecenoyl Coenzyme A Isomerase (arm)
   Trans-2-Cis-8-Tetradecadienoyl Coenzyme A → pmet_RE3003M  (mitochondria)
   Genes: EHHADH or ECI1 or ECI2

87. Enoyl Coenzyme A Hydratase (arm)
   H2O + Trans-2-Cis-8-Tetradecadienoyl Coenzyme A → pmet_RE3004M  (mitochondria)
   Genes: HADHA or EHHADH or ECHS1 or HADHB

88. 3-Hydroxyacyl Coenzyme A Dehydrogenase (arm)
   NAD+ + (3S)-3-Hydroxy-Cis-8-Tetradecenoyl Coenzyme A → pmet_RE3005M  (mitochondria)
   Genes: HSD17B10 or EHHADH or HSD17B4 or HADH

89. Acetyl Coenzyme A C-Acyltransferase (arm)
   CoA + 3-Oxo-Cis-8-Tetradecenoyl Coenzyme A → pmet_RE3006M  (mitochondria)
   Genes: HADHA or HADHB or ACAA2

90. RE3110R (arm)
   (6Z,9Z,12Z,15Z)-octadecatetraenoyl-CoA + H+ + malonyl-CoA → pmet_RE3110R  (endoplasmic reticulum)
   Genes: ELOVL5 or ELOVL1 or ELOVL6 or ELOVL2

91. Long-Chain-Fatty-Acid- Coenzyme A Ligase (arm)
   ATP + CoA + linolenate → pmet_RE3114R  (endoplasmic reticulum)
   Genes: ACSL4 or ACSL3 or SLC27A2 or ACSL1 or ACSL6 or ACSL5

92. RE3120R (arm)
   (5Z,8Z,11Z,14Z,17Z)-eicosapentaenoyl-CoA + H+ + malonyl-CoA → pmet_RE3120R  (endoplasmic reticulum)
   Genes: ELOVL5 or ELOVL1 or ELOVL6 or ELOVL2

93. RE3124C (arm)
   (7Z,10Z,13Z,16Z,19Z)-docosapentaenoyl-CoA + H+ + malonyl-CoA → pmet_RE3124C  (cytosol)
   Genes: ELOVL5 or ELOVL4 or ELOVL6 or ELOVL2

94. Long-Chain-Fatty-Acid- Coenzyme A Ligase (arm)
   ATP + CoA + EPA → pmet_RE3132R  (endoplasmic reticulum)
   Genes: ACSL4 or ACSL3 or SLC27A2 or ACSL1 or ACSL6 or ACSL5

95. RE3148C (arm)
   (7Z,10Z,13Z,16Z)-docosatetraenoyl-CoA + malonyl-CoA → pmet_RE3148C  (cytosol)
   Genes: ELOVL5 or ELOVL4 or ELOVL6 or ELOVL2

96. RE3161R (arm)
   H+ + linoleoyl-CoA + malonyl-CoA → pmet_RE3161R  (endoplasmic reticulum)
   Genes: ELOVL5 or ELOVL1 or ELOVL6 or ELOVL2

97. RE3165R (arm)
   dihomo-gamma-linolenoyl-CoA + H+ + malonyl-CoA → pmet_RE3165R  (endoplasmic reticulum)
   Genes: ELOVL5 or ELOVL1 or ELOVL6 or ELOVL2

98. RE3174C (arm)
   10,13,16,19-docosatetraenoyl-CoA + H+ + malonyl-CoA → pmet_RE3174C  (cytosol)
   Genes: ELOVL5 or ELOVL4 or ELOVL6 or ELOVL2

99. Enoyl Coenzyme A Hydratase (arm)
   8(S)-hydroxy-hexadeca-(2E,6E,10Z)-trienoate + H2O → pmet_RE3398M  (mitochondria)
   Genes: HADHA or EHHADH or ECHS1 or HADHB

100. Acyl Coenzyme A Oxidase (No1)
   O2 [mitochondria] + Cis-6-Dodecenoyl Coenzyme A [mitochondria] + 12.8601 prot_Q15067 [extracellular] → H2O2 [mitochondria] + trans,cis-lauro-2,6-dienoyl-CoA [mitochondria]
   Genes: ACOX1

101. Dodecenoyl Coenzyme A Isomerase (reversible) (arm)
   trans,cis-lauro-2,6-dienoyl-CoA → pmet_RE1573M_REV  (mitochondria)
   Genes: EHHADH or ECI1 or ECI2

102. Acyl Coenzyme A Oxidase (No1)
   4-cis-decenoyl-CoA [mitochondria] + O2 [mitochondria] + 12.8601 prot_Q15067 [extracellular] → 2-trans-4-cis-decadienoyl-CoA [mitochondria] + H2O2 [mitochondria]
   Genes: ACOX1

103. Reduction (C10:2->C10:1), Mitochondrial (No1)
   2-trans-4-cis-decadienoyl-CoA [mitochondria] + H+ [mitochondria] + NADPH [mitochondria] + 2.92398e-05 prot_Q16698 [extracellular] → NADP+ [mitochondria] + trans-3-decenoyl-CoA [mitochondria]
   Genes: DECR1

104. Isomerization (C10:1), Mitochondrial (No1)
   trans-3-decenoyl-CoA [mitochondria] + 1.0175e-05 prot_P42126 [extracellular] → (2E)-decenoyl-CoA [mitochondria]
   Genes: ECI1

105. Fatty Acid Beta Oxidation (C10:1->C8), Mitochondrial (arm)
   (2E)-decenoyl-CoA + CoA + H2O + NAD+ → pmet_FAOXC101C8m  (mitochondria)
   Genes: ECHS1 or HADH or ACAA2

106. Trans-Dec-2-Enoyl Coenzyme A Reductase (reversible) (arm)
   (2E)-decenoyl-CoA + H+ + NADPH → pmet_r0735_REV  (mitochondria)
   Genes: PECR or MECR

107. Production of Decanoylcarnitine (arm)
   decanoyl-CoA + L-carnitine → pmet_C100CPT1  (cytosol)
   Genes: CPT1A or CPT1C or CPT1B

108. Production of Decenoylcarnitine (arm)
   L-carnitine + Decenoyl Coenzyme A → pmet_C101CPT1  (cytosol)
   Genes: CPT1A or CPT1C or CPT1B

109. Production of Decadienoylcarnitine (arm)
   L-carnitine + Decadienoyl Coenzyme A → pmet_C102CPT1  (cytosol)
   Genes: CPT1A or CPT1C or CPT1B

110. Production of Sebacoylcarnitine (arm)
   L-carnitine + Sebacoyl Coenzyme A → pmet_C10DCc  (cytosol)
   Genes: CPT1A or CPT1C or CPT1B

111. Production of Dodecanoylcarnitine (arm)
   lauroyl-CoA + L-carnitine → pmet_C120CPT1  (cytosol)
   Genes: CPT1A or CPT1C or CPT1B

112. Production of Dodecenoylcarnitine (arm)
   L-carnitine + (2E)-dodecenoyl-CoA → pmet_C121CPT1  (cytosol)
   Genes: CPT1A or CPT1C or CPT1B

113. Production of Myristoylcarnitine (arm)
   L-carnitine + myristoyl-CoA → pmet_C140CPT1  (cytosol)
   Genes: CPT1A or CPT1C or CPT1B

114. Production of Tetradecenoylcarnitine (arm)
   L-carnitine + Tetradecenoyl Coenzyme A → pmet_C141CPT1  (cytosol)
   Genes: CPT1A or CPT1C or CPT1B

115. Production of Tetradecadienoylcarnitine (arm)
   L-carnitine + Tetradecadienoyl Coenzyme A → pmet_C142CPT1  (cytosol)
   Genes: CPT1A or CPT1C or CPT1B

116. Production of Adipoylcarnitine (arm)
   L-carnitine + Adipoyl Coenzyme A → pmet_C6DCc  (cytosol)
   Genes: CPT1A or CPT1C or CPT1B

117. Production of Octanoylcarnitine (arm)
   L-carnitine + octanoyl-CoA → pmet_C80CPT1  (cytosol)
   Genes: CPT1A or CPT1C or CPT1B

118. Production of Ocetenoylcarnitine (arm)
   L-carnitine + Octenoyl Coenzyme A → pmet_C81CPT1  (cytosol)
   Genes: CPT1A or CPT1C or CPT1B

119. Production of Suberylcarnitine (arm)
   L-carnitine + Suberyl Coenzyme A → pmet_C8DCc  (cytosol)
   Genes: CPT1A or CPT1C or CPT1B

120. Absorption Or Uptake of 13-Docosenoic Acid into Cells (arm)
   ATP [cytosol] + cis-erucic acid [extracellular] + CoA [cytosol] → pmet_DOCO13EFATP [cytosol]
   Genes: SLC27A5 or SLC27A6 or SLC27A1 or SLC27A2 or SLC27A3 or SLC27A4

121. Activation of Docosanoic Acid for Transport (arm)
   ATP + behenic acid + CoA → pmet_DOCOSACT  (cytosol)
   Genes: ACSBG1 or ACSBG2

122. Fatty Acid Beta Oxidation (C10:1->C10:2), Peroxisomal (No1)
   4-cis-decenoyl-CoA [peroxisome] + O2 [peroxisome] + 12.8601 prot_Q15067 [extracellular] → 2-trans-4-cis-decadienoyl-CoA [peroxisome] + H2O2 [peroxisome]
   Genes: ACOX1

123. Fatty Acid Beta Oxidation (C10:2->C10:1), Peroxisomal (No1)
   2-trans-4-cis-decadienoyl-CoA [peroxisome] + H+ [peroxisome] + NADPH [peroxisome] + 2.92398e-05 prot_Q9NUI1 [extracellular] → NADP+ [peroxisome] + trans-3-decenoyl-CoA [peroxisome]
   Genes: DECR2

124. Isomerization (C10:1), Peroxisomal (arm)
   trans-3-decenoyl-CoA → pmet_FAOXC101x  (peroxisome)
   Genes: EHHADH or ECI2

125. RE1519X (reversible) (arm)
   2-trans-4-cis-decadienoyl-CoA + FADH2 → pmet_RE1519X_REV  (peroxisome)
   Genes: ACOX3 or ACOX1

126. Fatty Acid Beta Oxidation (C10:1->C8:0), Peroxisomal (arm)
   (2E)-decenoyl-CoA + CoA + H2O + NAD+ → pmet_FAOXC101C8x  (peroxisome)
   Genes: ACAA1 or EHHADH or HSD17B4

127. Fatty Acid Beta Oxidation (C10:2->C10:3), Mitochondrial (No1)
   FAD [mitochondria] + 4,7-Decadienoyl Coenzyme A [mitochondria] + 1.44676e-05 prot_P11310 [extracellular] → FADH2 [mitochondria] + 2,4,7-Decatrienoyl Coenzyme A [mitochondria]
   Genes: ACADM

128. Fatty Acid Beta Oxidation (C10:3->C10:2), Mitochondrial (No1)
   H+ [mitochondria] + NADPH [mitochondria] + 2,4,7-Decatrienoyl Coenzyme A [mitochondria] + 2.92398e-05 prot_Q16698 [extracellular] → NADP+ [mitochondria] + 3,7-Decadienoyl Coenzyme A [mitochondria]
   Genes: DECR1

129. Isomerization (C10:2), Mitochondrial (No1)
   3,7-Decadienoyl Coenzyme A [mitochondria] + 1.0175e-05 prot_P42126 [extracellular] → 2,7-Decadienoyl Coenzyme A [mitochondria]
   Genes: ECI1

130. Fatty Acid Beta Oxidation (C10:2->C8:1), Mitochondrial (arm)
   CoA + H2O + NAD+ + 2,7-Decadienoyl Coenzyme A → pmet_FAOXC102C81m  (mitochondria)
   Genes: ECHS1 or HADH or ACAA2

131. Fatty Acid Beta Oxidation (C10:2->C10:3), Peroxisomal (No1)
   O2 [peroxisome] + 4,7-Decadienoyl Coenzyme A [peroxisome] + 12.8601 prot_Q15067 [extracellular] → H2O2 [peroxisome] + 2,4,7-Decatrienoyl Coenzyme A [peroxisome]
   Genes: ACOX1

132. Fatty Acid Beta Oxidation (C10:3->C10:2), Peroxisomal (No1)
   H+ [peroxisome] + NADPH [peroxisome] + 2,4,7-Decatrienoyl Coenzyme A [peroxisome] + 2.92398e-05 prot_Q9NUI1 [extracellular] → NADP+ [peroxisome] + 3,7-Decadienoyl Coenzyme A [peroxisome]
   Genes: DECR2

133. Isomerization (C10:2), Peroxisomal (arm)
   3,7-Decadienoyl Coenzyme A → pmet_FAOXC102x  (peroxisome)
   Genes: EHHADH or ECI2

134. Fatty Acid Beta Oxidation (C10:2->C8:1), Peroxisomal (arm)
   CoA + H2O + NAD+ + 2,7-Decadienoyl Coenzyme A → pmet_FAOXC102C81x  (peroxisome)
   Genes: ACAA1 or EHHADH or HSD17B4

135. Fatty Acid Beta Oxidation (C10->Ohc10), Mitochondrial (arm)
   decanoyl-CoA + FAD + H2O → pmet_FAOXC10C10OHm  (mitochondria)
   Genes: ACADM or ECHS1

136. Fatty Acid Beta Oxidation (C10->C8), Mitochondrial (arm)
   CoA + decanoyl-CoA + FAD + H2O + NAD+ → pmet_FAOXC10C8m  (mitochondria)
   Genes: ACADM or ECHS1 or HADH or ACAA2

137. Fatty Acid Beta Oxidation (C10->C8), Peroxisomal (arm)
   CoA + decanoyl-CoA + H2O + NAD+ + O2 → pmet_FAOXC10C8x  (peroxisome)
   Genes: ACAA1 or EHHADH or HSD17B4 or ACOX1

138. Fatty Acid Beta Oxidation (C11Br->C9Br), Peroxisomal (arm)
   CoA + H+ + H2O + NAD+ + O2 + 2,6,10-Trimethyl Undecanoyl Coenzyme A → pmet_FAOXC11BRC9BRx  (peroxisome)
   Genes: ACAA1 or ACOX3 or EHHADH or HSD17B4

139. Fatty Acid Beta Oxidation (C11->C9), Mitochondrial (arm)
   CoA + FAD + H2O + NAD+ + Undecanoyl Coenzyme A → pmet_FAOXC11C9m  (mitochondria)
   Genes: ACADM or ECHS1 or HADH or ACAA2

140. Fatty Acid Beta Oxidation (C12:1->C10:1), Mitochondrial (arm)
   CoA + FAD + H2O + NAD+ + 5-Dodecenoyl Coenzyme A → pmet_FAOXC121C101m  (mitochondria)
   Genes: ACADM or ECHS1 or HADH or ACAA2

141. Fatty Acid Beta Xoidation (C12:1->C10), Peroxisomal (arm)
   (2E)-dodecenoyl-CoA + CoA + H2O + NAD+ → pmet_FAOXC121C10x  (peroxisome)
   Genes: ACAA1 or EHHADH or HSD17B4

142. Isomerization (C12:1), Peroxisomal (arm)
   (3Z)-dodecenoyl-CoA → pmet_FAOXC121x  (peroxisome)
   Genes: EHHADH or ECI2

143. Isomerization (C12:2), Mitochondrial (No1)
   3,6-Dodecadienoyl Coenzyme A [mitochondria] + 1.0175e-05 prot_P42126 [extracellular] → 2,6-Dodecadienoyl Coenzyme A [mitochondria]
   Genes: ECI1

144. Fatty Acid Beta Oxidation (C12:2->C10:1), Mitochondrial (arm)
   CoA + H2O + NAD+ + 2,6-Dodecadienoyl Coenzyme A → pmet_FAOXC122C101m  (mitochondria)
   Genes: ECHS1 or HADH or ACAA2

145. Isomerization (C12:2), Peroxisomal (arm)
   3,6-Dodecadienoyl Coenzyme A → pmet_FAOXC122x  (peroxisome)
   Genes: EHHADH or ECI2

146. Fatty Acid Beta Oxidation (C12:3->C10:2), Peroxisomal (arm)
   CoA + H2O + NAD+ + 2,6,9-Dodecatrienoyl Coenzyme A → pmet_FAOXC123C102x  (peroxisome)
   Genes: ACAA1 or EHHADH or HSD17B4

147. Isomerization (C12:3), Mitochondrial (No1)
   3,6,9-Dodecatrienoyl Coenzyme A [mitochondria] + 1.0175e-05 prot_P42126 [extracellular] → 2,6,9-Dodecatrienoyl Coenzyme A [mitochondria]
   Genes: ECI1

148. Fatty Acid Beta Oxidation (C12:3->C10:2), Mitochondrial (arm)
   CoA + H2O + NAD+ + 2,6,9-Dodecatrienoyl Coenzyme A → pmet_FAOXC123C102m  (mitochondria)
   Genes: ECHS1 or HADH or ACAA2

149. Isomerization (C12:3), Peroxisomal (arm)
   3,6,9-Dodecatrienoyl Coenzyme A → pmet_FAOXC123x  (peroxisome)
   Genes: EHHADH or ECI2

150. Fatty Acid Beta Oxidation (C12->C10), Mitochondrial (arm)
   CoA + FAD + H2O + lauroyl-CoA + NAD+ → pmet_FAOXC12C10m  (mitochondria)
   Genes: ACADM or ECHS1 or HADH or ACAA2

151. Fatty Acid Beta Oxidation (C12->C10), Peroxisomal (arm)
   CoA + H2O + lauroyl-CoA + NAD+ + O2 → pmet_FAOXC12C10x  (peroxisome)
   Genes: ACAA1 or EHHADH or HSD17B4 or ACOX1

152. Fatty Acid Beta Oxidation (C12->Ohc12), Mitochondrial (arm)
   FAD + H2O + lauroyl-CoA → pmet_FAOXC12C12OHm  (mitochondria)
   Genes: ACADM or ECHS1

153. Formation of Dodecanedioyl Carnitine (arm)
   L-carnitine + Dodecanedioyl Coenzyme A → pmet_FAOXC12DCc  (cytosol)
   Genes: CPT1A or CPT1C or CPT1B

154. Fatty Acid Beta Oxidation (C13Br->C11Br), Peroxisomal (arm)
   4,8,12-trimethyltridecanoyl-CoA + CoA + H2O + NAD+ + O2 → pmet_FAOXC13BRC11BRx  (peroxisome)
   Genes: ACAA1 or ACOX3 or EHHADH or HSD17B4

155. Fatty Acid Beta Oxidation (C13->C11), Mitochondrial (arm)
   CoA + FAD + H2O + NAD+ + Tridecanoyl Coenzyme A → pmet_FAOXC13C11m  (mitochondria)
   Genes: ACADVL or HADHA or HADHB

156. Fatty Acid Beta Oxidation (C14:1->C12:1), Mitochondrial (arm)
   CoA + FAD + H2O + NAD+ + 7-Tetradecenoyl Coenzyme A → pmet_FAOXC141C121m  (mitochondria)
   Genes: ACADVL or HADHA or HADHB

157. Fatty Acid Beta Xoidation (C14:1->C12:1), Peroxisomal (arm)
   CoA + H2O + NAD+ + O2 + 5-Tetradecenoyl Coenzyme A → pmet_FAOXC141C121x  (peroxisome)
   Genes: ACAA1 or EHHADH or HSD17B4 or ACOX1

158. Fatty Acid Beta Oxidation (C14:1->C14:1Oh), Mitochondrial (arm)
   FAD + H2O + 7-Tetradecenoyl Coenzyme A → pmet_FAOXC141C141OHm  (mitochondria)
   Genes: ACADVL or HADHA

159. Fatty Acid Beta Oxidation (C14:2->C12:2), Mitochondrial (arm)
   CoA + FAD + H2O + NAD+ + 5,8-Tetradecadienoyl Coenzyme A → pmet_FAOXC142C122m  (mitochondria)
   Genes: ACADVL or HADHA or HADHB

160. Fatty Acid Beta Oxidation (C14:2->C12:2), Peroxisomal (arm)
   CoA + H2O + NAD+ + O2 + 5,8-Tetradecadienoyl Coenzyme A → pmet_FAOXC142C122x  (peroxisome)
   Genes: ACAA1 or EHHADH or HSD17B4 or ACOX1

161. Fatty Acid Beta Oxidation (C14:2->C14:2Oh), Mitochondrial (arm)
   FAD + H2O + Trans5,8Tetradecadienoyl Coenzyme A → pmet_FAOXC142C142OHm  (mitochondria)
   Genes: ACADVL or HADHA

162. Fatty Acid Beta Oxidation (C14:3->C12:3), Mitochondrial (arm)
   CoA + FAD + H2O + NAD+ + 5,8,11-Tetradecatrienoyl Coenzyme A → pmet_FAOXC143C123m  (mitochondria)
   Genes: ACADVL or HADHA or HADHB

163. Fatty Acid Beta Oxidation (C14:3->C12:3), Peroxisomal (arm)
   CoA + H2O + NAD+ + O2 + 5,8,11-Tetradecatrienoyl Coenzyme A → pmet_FAOXC143C123x  (peroxisome)
   Genes: ACAA1 or EHHADH or HSD17B4 or ACOX1

164. Fatty Acid Beta Oxidation (C14->C12), Peroxisomal (arm)
   CoA + H2O + myristoyl-CoA + NAD+ + O2 → pmet_FAOXC14C12x  (peroxisome)
   Genes: ACAA1 or EHHADH or HSD17B4 or ACOX1

165. Fatty Acid Beta Oxidation (C14Dc->C12Dc), Peroxisomal (arm)
   CoA + H2O + NAD+ + O2 + Tetradecanedioyl Coenzyme A → pmet_FAOXC14DCC12DCx  (peroxisome)
   Genes: ACAA1 or EHHADH or HSD17B4 or ACOX1

166. Fatty Acid Beta Oxidation (C15->C13), Mitochondrial (arm)
   CoA + FAD + H2O + NAD+ + pentadecanoyl-CoA → pmet_FAOXC15C13m  (mitochondria)
   Genes: ACADVL or HADHA or HADHB

167. Fatty Acid Alpha Oxidation (2-Hydroxyphytanoyl Coenzyme A) (NADP), Peroxisomal (arm)
   2-hydroxyphytanoyl-CoA + H2O + NADP+ → pmet_FAOXC15NADPx  (peroxisome)
   Genes: ALDH3A2 or HACL1

168. Fatty Acid Alpha Oxidation (2-Hydroxyphytanoyl Coenzyme A) (NAD), Peroxisomal (arm)
   2-hydroxyphytanoyl-CoA + H2O + NAD+ → pmet_FAOXC15NADx  (peroxisome)
   Genes: ALDH3A2 or HACL1

169. Fatty Acid Beta Oxidation (C16:1->C14:1), Mitochondrial (arm)
   CoA + FAD + H2O + NAD+ + palmitoleoyl-CoA → pmet_FAOXC161C141m  (mitochondria)
   Genes: ACADVL or HADHA or HADHB

170. Fatty Acid Beta Xoidation (C16:1->C14:1), Peroxisomal (arm)
   CoA + H2O + NAD+ + O2 + 7-Hexadecenoyl Coenzyme A → pmet_FAOXC161C141x  (peroxisome)
   Genes: ACAA1 or EHHADH or HSD17B4 or ACOX1

171. Production of 3-Hydroxyhexadecenoylcoa (arm)
   FAD + H2O + palmitoleoyl-CoA → pmet_FAOXC161C161OHm  (mitochondria)
   Genes: ACADVL or HADHA

172. Fatty Acid Beta Oxidation (C16:2->C14:2), Mitochondrial (arm)
   CoA + FAD + H2O + NAD+ + 7,10-Hexadecadienoyl Coenzyme A → pmet_FAOXC162C142m  (mitochondria)
   Genes: ACADVL or HADHA or HADHB

173. Fatty Acid Beta Oxidation (C16:2->C16:2Oh), Mitochondrial (arm)
   FAD + H2O + Trans7,10-Hexadecadienoyl Coenzyme A → pmet_FAOXC162C162OHm  (mitochondria)
   Genes: ACADVL or HADHA

174. Fatty Acid Beta Oxidation (C16:3->C14:2), Peroxisomal (arm)
   CoA + H2O + NAD+ + 2,7,10-Hexadecatrienoyl Coenzyme A → pmet_FAOXC163C142x  (peroxisome)
   Genes: ACAA1 or EHHADH or HSD17B4

175. Fatty Acid Beta Oxidation (C16:3->C14:3), Mitochondrial (arm)
   CoA + FAD + H2O + NAD+ + 7,10,13-Hexadecatrienoyl Coenzyme A → pmet_FAOXC163C143m  (mitochondria)
   Genes: ACADVL or HADHA or HADHB

176. Fatty Acid Beta Oxidation (C16:3->C16:4), Mitochondrial (No1)
   FAD [mitochondria] + 4,7,10-Hexadecatrienoyl Coenzyme A [mitochondria] + 6.82501e-06 prot_P49748 [extracellular] → FADH2 [mitochondria] + 2,4,7,10-Hexadecatetraenoyl Coenzyme A [mitochondria]
   Genes: ACADVL

177. Fatty Acid Beta Oxidation (C16:4->C16:3), Mitochondrial (No1)
   H+ [mitochondria] + NADPH [mitochondria] + 2,4,7,10-Hexadecatetraenoyl Coenzyme A [mitochondria] + 2.92398e-05 prot_Q16698 [extracellular] → NADP+ [mitochondria] + 3,7,10-Hexadecatrienoyl Coenzyme A [mitochondria]
   Genes: DECR1

178. Isomerization (C16:3), Mitochondrial (No1)
   3,7,10-Hexadecatrienoyl Coenzyme A [mitochondria] + 1.0175e-05 prot_P42126 [extracellular] → 2,7,10-Hexadecatrienoyl Coenzyme A [mitochondria]
   Genes: ECI1